Path2Models BMID000000142161: Cysteine and methionine metabolism
Organism: Enterobacter cloacae subsp. cloacae NCTC 9394
28 reactions and 27 genes.
The model assigns no subsystems; reactions are grouped by the KEGG pathway of their KEGG reaction, so a group may be only a fragment of its pathway. Arrows are two-way because the pipeline did not curate directions.

- H2O + L-cystathionine dizwitterion <-> homocysteine zwitterion + L-serine in the intracellular. L-serine hydro-lyase (adding homocysteine; L-cystathionine-forming) (EC 4.2.1.22), encoded by ENC_13590.
- H2O + L-cystathionine dizwitterion <-> homocysteine zwitterion + NH4(+) + pyruvate in the intracellular. L-cystathionine L-homocysteine-lyase (deaminating; pyruvate-forming) (EC 4.4.1.8), encoded by ENC_12900 or ENC_32460.
- homocysteine zwitterion + 5-methyltetrahydropteroyltri-L-glutamate(4-) <-> tetrahydropteroyltri-L-glutamate(4-) + L-methionine zwitterion in the intracellular. 5-Methyltetrahydropteroyltri-L-glutamate:L-homocysteine S-methyltransferase (EC 2.1.1.14), encoded by ENC_01820 or ENC_10900 or ENC_11480 or ENC_23980.
- H2O + ATP + L-methionine zwitterion <-> diphosphate(3-) + S-adenosyl-L-methionine + phosphate in the intracellular. ATP:L-methionine S-adenosyltransferase (EC 2.5.1.6), encoded by ENC_31920.
- H(+) + a DNA 5-methylcytosine + S-adenosyl-L-homocysteine <-> DNA-Cytosines + S-adenosyl-L-methionine in the intracellular. S-Adenosyl-L-methionine:DNA (cytosine-5-)-methyltransferase (EC 2.1.1.37), encoded by ENC_42030.
- H(+) + S-adenosyl-L-homocysteine + L-methionine zwitterion <-> homocysteine zwitterion + S-adenosyl-L-methionine in the intracellular. S-Adenosyl-L-methionine:L-homocysteine S-methyltransferase (EC 2.1.1.-, 2.1.1.10), encoded by ENC_23980 or ENC_01820 or ENC_10900 or ENC_11480.
- homocysteine zwitterion + (S)-4,5-dihydroxypentane-2,3-dione <-> S-(5-deoxy-D-ribos-5-yl)-L-homocysteine zwitterion in the intracellular. S-(5-deoxy-D-ribos-5-yl)-L-homocysteine homocysteine-lyase [(4S)-4,5-dihydroxypentan-2,3-dione-forming] (EC 4.4.1.21), encoded by ENC_29370.
- adenine + S-(5-deoxy-D-ribos-5-yl)-L-homocysteine zwitterion <-> S-adenosyl-L-homocysteine + H2O in the intracellular. S-Adenosyl-L-homocysteine homocysteinylribohydrolase (EC 3.2.2.9), encoded by ENC_46810.
- L-methionine zwitterion + (6S)-5,6,7,8-tetrahydrofolate <-> homocysteine zwitterion + 5-methyltetrahydrofolate(2-) in the intracellular. 5-Methyltetrahydrofolate:L-homocysteine S-methyltransferase (EC 2.1.1.13, 2.1.1.14), encoded by ENC_01820 or ENC_10900 or ENC_11480 or ENC_23980.
- homocysteine zwitterion + betaine <-> N,N-dimethylglycine zwitterion + L-methionine zwitterion in the intracellular. Trimethylaminoacetate:L-homosysteine S-methyltransferase (EC 2.1.1.5), encoded by ENC_01820 or ENC_10900 or ENC_11480 or ENC_23980.
- H2O + L-cystine zwitterion <-> NH4(+) + pyruvate + 3-disulfanyl-L-alanine zwitterion in the intracellular. L-Cystine L-Cysteine-lyase (deaminating) (EC 4.4.1.1, 4.4.1.8), encoded by ENC_12900 or ENC_32460.
- H2O + D-cysteine zwitterion <-> H(+) + NH4(+) + pyruvate + hydrogen sulfide in the intracellular. D-cysteine sulfide-lyase (deaminating; pyruvate-forming) (EC 4.4.1.15), encoded by ENC_05570.
- acetate + L-cysteine zwitterion <-> O-acetyl-L-serine zwitterion + hydrogen sulfide in the intracellular. O3-acetyl-L-serine:hydrogen-sulfide 2-amino-2-carboxyethyltransferase (EC 2.5.1.47, 2.5.1.49, 2.5.1.65, 4.2.99.8), encoded by ENC_22970 or ENC_38400.
- CoA + O-acetyl-L-serine zwitterion <-> acetyl-CoA(4-) + L-serine in the intracellular. acetyl-CoA:L-serine O-acetyltransferase (EC 2.3.1.30), encoded by ENC_02250.
- 2-aminoacrylic acid + H2O <-> L-serine in the intracellular. L-Serine hydro-lyase (EC 4.3.1.17), encoded by ENC_06830 or ENC_30420.
- H2O + L-cysteine zwitterion <-> H(+) + NH4(+) + pyruvate + hydrogen sulfide in the intracellular. L-Cysteine hydrogen-sulfide-lyase (deaminating; pyruvate-forming) (EC 4.1.99.1, 4.4.1.1, 4.4.1.8), encoded by ENC_12900 or ENC_32460.
- pyruvate + trioxidosulfanidosulfate(1-) <-> 3-mercaptopyruvate + HSO(3)(-) in the intracellular. 3-Mercaptopyruvate:cyanide sulfurtransferase (EC 2.8.1.2), encoded by ENC_14530 or ENC_37350.
- ATP + L-aspartate(1-) <-> 4-phosphonato-L-aspartic acid(2-) + ADP in the intracellular. ATP:L-aspartate 4-phosphotransferase (EC 2.7.2.4), encoded by ENC_01020 or ENC_04550 or ENC_45260.
- H(+) + 4-phosphonato-L-aspartic acid(2-) + NADPH <-> L-aspartate 4-semialdehyde + NADP(+) + phosphate in the intracellular. L-Aspartate-4-semialdehyde:NADP+ oxidoreductase (phosphorylating) (EC 1.2.1.11), encoded by ENC_26270.
- H(+) + NADH(2-) + L-aspartate 4-semialdehyde <-> L-homoserine zwitterion + NAD(+) in the intracellular. L-Homoserine:NAD+ oxidoreductase (EC 1.1.1.3), encoded by ENC_01020 or ENC_45260.
- H(+) + L-aspartate 4-semialdehyde + NADPH <-> L-homoserine zwitterion + NADP(+) in the intracellular. L-homoserine:NADP+ oxidoreductase (EC 1.1.1.3), encoded by ENC_01020 or ENC_45260.
- H2O + 5-(methylsulfanyl)-2,3-dioxopentyl phosphate(2-) <-> S-methyl-5-thio-D-ribulose 1-phosphate(2-) in the intracellular. S-methyl-5-thio-D-ribulose-1-phosphate hydro-lyase (EC 4.2.1.109), encoded by ENC_21170.
- adenine + 5-S-methyl-5-thio-alpha-D-ribofuranose <-> 5'-S-methyl-5'-thioadenosine + H2O in the intracellular. Methylthioadenosine methylthioribohydrolase (EC 3.2.2.16, 3.2.2.9), encoded by ENC_46810.
- H(+) + spermidine(3+) + 5'-S-methyl-5'-thioadenosine <-> putrescine + S-adenosylmethioninaminium in the intracellular. S-adenosylmethioninamine:putrescine 3-aminopropyltransferase (EC 2.5.1.16), encoded by ENC_46370.
- H(+) + 5'-S-methyl-5'-thioadenosine + spermine(4+) <-> spermidine(3+) + S-adenosylmethioninaminium in the intracellular. S-adenosylmethioninamine:spermidine 3-aminopropyltransferase (EC 2.5.1.16, 2.5.1.22), encoded by ENC_46370.
- H2O + 5-(methylsulfanyl)-2,3-dioxopentyl phosphate(2-) <-> H(+) + 1,2-dihydroxy-3-keto-5-methylthiopentene + phosphate in the intracellular. 2-hydroxy-5-(methylthio)-3-oxopent-1-enyl phosphate phosphohydrolase (EC 3.1.3.77, 3.1.3.87), encoded by ENC_21180.
- H(+) + 4-methylthio-2-oxobutanoate + formate <-> dioxygen + 1,2-dihydroxy-3-keto-5-methylthiopentene in the intracellular. 1,2-dihydroxy-5-(methylthio)pent-1-en-3-one:oxygen oxidoreductase (formate-forming) (EC 1.13.11.54), encoded by ENC_21190.
- H(+) + dioxygen + 1,2-dihydroxy-3-keto-5-methylthiopentene <-> H(+) + 3-(methylthio)propionate + carbon monoxide(1+) + formate in the intracellular. 1,2-dihydroxy-5-(methylthio)pent-1-en-3-one:oxygen oxidoreductase (formate- and CO-forming) (EC 1.13.11.53), encoded by ENC_21190.

Genes: ENC_13590, ENC_01020, ENC_04550, ENC_45260, ENC_26270, ENC_21190, ENC_21170, ENC_46810, ENC_46370, ENC_12900, ENC_32460, ENC_01820, ENC_10900, ENC_11480, ENC_23980, ENC_31920, ENC_42030, ENC_29370, ENC_21180, ENC_22970, ENC_38400, ENC_02250, ENC_06830, ENC_30420, ENC_05570, ENC_14530, ENC_37350